GCF_001457615_Pseud (hariszaf/metabolic_toy_model): Glyoxylate Metabolism
Organism: an organism or community that the file does not name
5 reactions and 5 genes.
The model file names no subsystems; reactions are grouped by the subsystem or pathway that their identifiers have in BiGG, VMH, KEGG or MetaCyc, so a group may be only a fragment of its pathway.

reaction | equation | compartment | EC | gene rule | PMID
4HGLSD | L 4 Hydroxyglutamate semialdehyde + H2O + Nicotinamide adenine dinucleotide <=> L erythro 4 Hydroxyglutamate + 2 H+ + Nicotinamide adenine dinucleotide - reduced | cytosol | 1.2.1.88 | - | -
GLXCL: Glyoxalate carboligase | 2 Glyoxylate + H+ => 2-Hydroxy-3-oxopropanoate + CO2 | cytosol | 4.1.1.47 | NZ_LN831024_1_3561 | -
GLYCK: Glycerate kinase | ATP + (R)-Glycerate => 3-Phospho-D-glycerate + ADP + H+ | cytosol | 2.7.1.31 | NZ_LN831024_1_4052 | -
GLYCLTDx: Glycolate dehydrogenase (NAD) | Glyoxylate + H+ + Nicotinamide adenine dinucleotide - reduced => Glycolate + Nicotinamide adenine dinucleotide | cytosol | 1.1.1.26, 1.1.1.29, 1.1.1.79 | NZ_LN831024_1_3774 or NZ_LN831024_1_4846 | -
GLYCLTDy: Glycolate dehydrogenase (NADP) | Glyoxylate + H+ + Nicotinamide adenine dinucleotide phosphate - reduced => Glycolate + Nicotinamide adenine dinucleotide phosphate | cytosol | 1.1.1.79 | NZ_LN831024_1_3564 or NZ_LN831024_1_3774 | -